CL_bin_4_pep (JianfengLiu1/Biohydrogen_GEMs_iMeta): Fructose and mannose metabolism
Organism: an organism or community that the file does not name
6 reactions and 4 genes.
The model file names no subsystems; reactions are grouped by the subsystem or pathway that their identifiers have in BiGG, VMH, KEGG or MetaCyc, so a group may be only a fragment of its pathway.

reaction | equation | compartment | EC | gene rule | PMID
A6PAG | ATP + D-Galactose -> ADP + D-Galactose 6-phosphate + H+ | cytosol | - | - | -
CD6P | CTP + D-Fructose 6-phosphate -> CDP + D-Fructose 1,6-bisphosphate + H+ | cytosol | - | CL_bin_4_GM001426 | -
D Fructose 1 phosphate D glyceraldehyde 3 phosphate lyase | D-Fructose 1-phosphate <-> Dihydroxyacetone phosphate + D-Glyceraldehyde | cytosol | 4.1.2.13 | CL_bin_4_GM001665 | -
ID6P | D-Fructose 6-phosphate + ITP -> D-Fructose 1,6-bisphosphate + H+ + IDP | cytosol | - | CL_bin_4_GM001426 | -
D sorbitol dehydrogenase  D fructose producing | NAD+ + D-Sorbitol -> D-Fructose + H+ + NADH | cytosol | 1.1.1.14, 1.1.1.15 | CL_bin_4_GM001065 or CL_bin_4_GM001827 | -
UTP:D-fructose-6-phosphate 1-phosphotransferase EC:2.7.1.11 | D-Fructose 6-phosphate + UTP -> D-Fructose 1,6-bisphosphate + H+ + UDP | cytosol | - | CL_bin_4_GM001426 | -

Genes: CL_bin_4_GM001426, CL_bin_4_GM001665, CL_bin_4_GM001065, CL_bin_4_GM001827